Arginine and proline metabolism in Haemophilus pittmaniae (metagenomic species pangenome msp_1476)
Subsystem of Gut microbiome atlas model msp_1476, a genome-scale metabolic model of Haemophilus pittmaniae (metagenomic species pangenome msp_1476). It holds 16 reactions.
The model file names no subsystems; reactions are grouped by the subsystem or pathway that their identifiers have in BiGG, VMH, KEGG or MetaCyc, so a group may be only a fragment of its pathway.

reaction | equation | compartment | EC | gene rule | PMID
rxn00183: L-Glutamate 5-semialdehyde:NAD+ oxidoreductase | H2O + NAD + L-Glutamate5-semialdehyde -> NADH + L-Glutamate + 2 H+ | cytosol | 1.5.1.12 | - | -
rxn00179: ATP:L-glutamate 5-phosphotransferase | ATP + L-Glutamate + H+ <-> ADP + L-Glutamyl 5-phosphate | cytosol | 2.7.2.11 | - | -
rxn00192: Acetyl-CoA:L-glutamate N-acetyltransferase | Acetyl-CoA + L-Glutamate -> CoA + H+ + N-Acetyl-L-glutamate | cytosol | 2.3.1.1 | - | -
rxn01917: ATP:N-acetyl-L-glutamate 5-phosphotransferase | ATP + H+ + N-Acetyl-L-glutamate <-> ADP + n-acetylglutamyl-phosphate | cytosol | 2.7.2.8 | - | -
rxn02465: N-Acetyl-L-glutamate-5-semialdehyde:NADP+ 5-oxidoreductase | NADP + Phosphate + 2-Acetamido-5-oxopentanoate <-> NADPH + n-acetylglutamyl-phosphate | cytosol | 1.2.1.38 | - | -
rxn00856: putrescine:2-oxoglutarate aminotransferase | 2-Oxoglutarate + Putrescine <-> L-Glutamate + 4-Aminobutanal | cytosol | 2.6.1.29, 2.6.1.82 | - | -
rxn01637: N2-Acetyl-L-ornithine:2-oxoglutarate aminotransferase | 2-Oxoglutarate + N-Acetylornithine <-> L-Glutamate + 2-Acetamido-5-oxopentanoate | cytosol | 2.6.1.11 | - | -
rxn00469: N2-Acetyl-L-ornithine amidohydrolase | H2O + N-Acetylornithine -> Acetate + Ornithine | cytosol | 3.5.1.14, 3.5.1.16 | - | -
rxn00470: L-Ornithine carboxy-lyase | Ornithine + H+ -> CO2 + Putrescine | cytosol | 4.1.1.17 | - | -
rxn01019: Carbamoyl-phosphate:L-ornithine carbamoyltransferase | Ornithine + Carbamoylphosphate -> Phosphate + 2 H+ + Citrulline | cytosol | 2.1.3.3 | - | -
rxn14058: L-Arginine,NADPH:oxygen oxidoreductase (nitric-oxide-forming) | 3 NADPH + 4 O2 + 2 L-Arginine + 3 H+ <-> 4 H2O + 3 NADP + 2 Citrulline + 2 NO | cytosol | 1.14.13.39 | - | -
rxn02090: Creatinine iminohydrolase | H2O + H+ + Creatinine -> NH3 + N-Methylhydantoin | cytosol | 3.5.4.21 | - | -
rxn03424: L-erythro-4-Hydroxyglutamate:NAD+ oxidoreductase | H2O + NAD + L-4-Hydroxyglutamatesemialdehyde -> NADH + 2 H+ + 4-Hydroxy-L-glutamate | cytosol | 1.5.1.12, 1.5.99.8 | - | -
rxn03071: L-1-Pyrroline-3-hydroxy-5-carboxylate:NAD+ oxidoreductase | NADH + H+ + 4-Hydroxy-L-glutamate -> 2 H2O + NAD + 3-Hydroxy-L-1-pyrroline-5-carboxylate | cytosol | 1.5.1.12 | - | -
rxn03072: L-1-Pyrroline-3-hydroxy-5-carboxylate:NADP+ oxidoreductase | NADPH + H+ + 4-Hydroxy-L-glutamate -> 2 H2O + NADP + 3-Hydroxy-L-1-pyrroline-5-carboxylate | cytosol | 1.5.1.12 | - | -
rxn05124 | H2O + O2 + gamma-L-Glutamylputrescine -> NH3 + H2O2 + gamma-glutamyl-gamma-butyraldehyde | cytosol | 1.4.3.- | - | -